De Novo Triacylglycerol Biosynthesis TG(16:1(9Z)/18:2(9Z,12Z)/22:5(4Z,7Z,10Z,13Z,16Z)) (SMP0021450, PW022325)

Organism: Homo sapiens
Category: Metabolite Pathway / Metabolic

Description
A triglyceride (TG, triacylglycerol, TAG, or triacylglyceride) is an ester derived from glycerol and three fatty acids. Triglycerides are the main constituents of body fat in humans and other animals, as well as vegetable fat. They are also present in the blood to enable the bidirectional transference of adipose fat and blood glucose from the liver, and are a major component of human skin oils. (Wikipedia) De novo biosynthesis of triglycerides is also known as the phosphatidic acid pathway, and it is mainly associated with the liver and adipose tissue. All membrane-localized enzymes are coloured dark green in the image. First, dihydroxyacetone phosphate (or glycerone phosphate) from glycolysis is used by the cytosolic enzyme glycerol-3-phosphate dehydrogenase [NAD(+)] to synthesize sn-glycerol 3-phosphate. Second, the mitochondrial outer membrane enzyme glycerol-3-phosphate acyltransferase esterifies an acyl-group to the sn-1 position of sn-glycerol 3-phosphate to form 1-acyl-sn-glycerol 3-phosphate (lysophosphatidic acid or LPA). The next three steps are localized to the endoplasmic reticulum membrane. The enzyme 1-acyl-sn-glycerol-3-phosphate acyltransferase converts LPA into phosphatidic acid (1,2-diacyl-sn-glycerol 3-phosphate) by esterifying an acyl-group to the sn-2 position of the glycerol backbone. Next, magnesium-dependent phosphatidate phosphatase catalyzes the conversion of phosphatidic acid into diacylglycerol. Last, the enzyme diacylglycerol O-acyltransferase synthesizes triacylglycerol from diacylglycerol and a fatty acyl-CoA.

Reactions
1. NADH + Dihydroxyacetone phosphate + Hydrogen Ion => NAD + Glycerol 3-phosphate; enzyme: Glycerol-3-phosphate dehydrogenase [NAD(+)], cytoplasmic (GPD1)
2. Palmitoleyl-CoA + Glycerol 3-phosphate => Coenzyme A + LPA(16:1(9Z)/0:0); enzyme: Glycerol-3-phosphate acyltransferase 1, mitochondrial (GPAM)
3. Linoleoyl-CoA + LPA(16:1(9Z)/0:0) => Coenzyme A + PA(16:1(9Z)/18:2(9Z,12Z)); enzyme: 1-acyl-sn-glycerol-3-phosphate acyltransferase alpha (AGPAT1)
4. PA(16:1(9Z)/18:2(9Z,12Z)) + Water => DG(16:1(9Z)/18:2(9Z,12Z)/0:0) + Phosphate; enzyme: Phosphatidate phosphatase LPIN1 (LPIN1)
5. Osbondoyl-CoA + DG(16:1(9Z)/18:2(9Z,12Z)/0:0) => Coenzyme A + TG(16:1(9Z)/18:2(9Z,12Z)/22:5(4Z,7Z,10Z,13Z,16Z)); enzyme: Diacylglycerol O-acyltransferase 1 (DGAT1)

Linked pathways
Glycolysis via Dihydroxyacetone phosphate

Proteins
Glycerol-3-phosphate acyltransferase 1, mitochondrial (GPAM, Q9HCL2); Glycerol-3-phosphate dehydrogenase [NAD(+)], cytoplasmic (GPD1, P21695); 1-acyl-sn-glycerol-3-phosphate acyltransferase alpha (AGPAT1, Q99943); Diacylglycerol O-acyltransferase 1 (DGAT1, O75907); Phosphatidate phosphatase LPIN1 (LPIN1, Q14693)

Metabolites
Coenzyme A; DG(16:1(9Z)/18:2(9Z,12Z)/0:0); Dihydroxyacetone phosphate; Glycerol 3-phosphate; Hydrogen Ion; LPA(16:1(9Z)/0:0); Linoleoyl-CoA; NAD; NADH; Osbondoyl-CoA; PA(16:1(9Z)/18:2(9Z,12Z)); Palmitoleyl-CoA; Phosphate; TG(16:1(9Z)/18:2(9Z,12Z)/22:5(4Z,7Z,10Z,13Z,16Z)); Water

References
PMID 18238778, PMID 21873652, PMID 16214399, PMID 8944226, PMID 24549054, PMID 7772607, PMID 14702039, PMID 17974005